reconC (resendislab/Modeling_Heterogeneity_Cancer_Metabolism_MICOM): R group synthesis
Organism: Homo sapiens
3 reactions.

1. R group artificial flux (C16:1) (ARTFR12)
   FADH2(2-) [mitochondrion] + (E)-hexadec-2-enoyl-CoA(4-) [cytoplasm] + 4 H+ [mitochondrion] -> FAD [mitochondrion] + fatty acyl-CoA [cytoplasm]

2. R group coenzyme a ligase (ARTCOAL3)
   H2O + fatty acyl-CoA -> 5 H+ + coenzyme A(4-) + fatty acid anion  (cytoplasm)
   Note: HR fatty acid metabolism - R groups = acyl groups, Rtotal, Rtotal2, Rtotal3 correspond to three possible acyl groups added to glycerol Carbon stoichiometry normalized wrt C16 R1 - C16 groups R2 - essential FA + associated derivatives R3 - non-essential, dietary FA (C18) R4 - monounsaturated FA R5 -other (C26, C24) NJ

3. R group to palmitate conversion (ARTPLM3)
   fatty acyl-CoA <-> palmitoyl-CoA(4-) + 4 H+  (cytoplasm)
   Note: cytosolic conversion of pooled FA into palmitate (so subsequent transport into mit w/ FA oxidation can occur). Since Carbon stoichiometry normalized wrt C16 ratio between Rgroupcoa and pmtcoa is 1:1 HR fatty acid metabolism - R groups = acyl groups, Rtotal, Rtotal2, Rtotal3 correspond to three possible acyl groups added to glycerol R1 - C16 groups R2 - essential FA + associated derivatives R3 - non-essential, dietary FA (C18) R4 - monounsaturated FA R5 -other (C26, C24) NJ